Exchange and demand reactions in Selaginella moellendorffii
Subsystem of Selaginella_moellendorffii_SEED_model (dengxiao01/model_contorl), a genome-scale metabolic model of Selaginella moellendorffii. It holds 18 reactions.

Boundary reactions, mitochondria_0, both ways: S-Adenosyl-4-methylthio-2-oxobutanoate; S-Adenosyl-4-methylthio-2-oxobutanoate.
Boundary reactions, extracellular_0, both ways: K+; Sulfate; H2O; CO2; O2; Urea; H+; Cl-; Nitrite; Nitrate; Phosphate; Sucrose; NH3; CO; hn.
Boundary reactions, cytosol_0, both ways: Biomass.